One subsystem of B_wexlerae (DriesClose/Validation-PaRMMoSaHN), a genome-scale metabolic model of an organism or community that the file does not name: 3 reactions and 2 genes.

1. S-Adenosyl-L-methionine:caffeoyl-CoA 3-O-methyltransferase, EC 2.1.1.104
   S-Adenosyl-L-methionine + Caffeoyl-CoA ⇌ H+ + S-Adenosyl-homocysteine + Feruloyl-CoA  (cytosol)
   Genes: KMAKEL_15110

2. S-adenosyl-L-methionine:caffeoyl-CoA 3-O-methyltransferase, EC 2.1.1.104
   S-Adenosyl-L-methionine + 5-Hydroxyferuloyl-CoA ⇌ 2 H+ + S-Adenosyl-homocysteine + Sinapoyl-CoA  (cytosol)
   Genes: KMAKEL_15110

3. Ferulate:CoA ligase (AMP-forming), EC 6.2.1.34
   ATP + CoA + Ferulate → PPi + H+ + AMP + Feruloyl-CoA  (cytosol)
   Genes: KMAKEL_13825

Genes: KMAKEL_15110, KMAKEL_13825

Subsystem: coumarins biosynthesis (engineered)